iOpol (iAMB-RWTH-Aachen/Opol-GSMM): Reactions with no subsystem (part 3 of 3)
Organism: an organism or community that the file does not name
506 reactions and 277 genes.

- H2O + ATP + L-Glutamine + L-Aspartyl-tRNA(Asn) -> Phosphate + ADP + L-Glutamate + L-Asparaginyl-tRNA(Asn) in the mitochondrion. Asp-tRNA(Asn):L-glutamine amido-ligase (ADP-forming) (EC 6.3.5.6), encoded by OGAPODRAFT_93893.
- 2 H2O + Protein N6,N6,N6-trimethyl-L-lysine -> N6,N6,N6-Trimethyl-L-lysine + 2 Protein in the cytosol. Hydrolases (EC 3.4.-.-), encoded by OGAPODRAFT_98907 or OGAPODRAFT_91816.
- L-Arginyl-tRNA(Arg) + Protein -> tRNA(Arg) + L-Arginyl-protein in the cytosol. L-Arginyl-tRNA:protein arginyltransferase (EC 2.3.2.8), encoded by OGAPODRAFT_15117.
- Biotinyl-5'-AMP + Apo-[carboxylase] -> AMP + Holo-[carboxylase] in the cytosol. Biotinyl-5'-AMP:apo-[carboxylase] ligase (AMP-forming) (EC 6.3.4.9, 6.3.4.10, 6.3.4.11, 6.3.4.15), encoded by OGAPODRAFT_15371. Closed in the default model.
- 2 H2O + Holo-[carboxylase] -> 2 Peptide + N6-D-Biotinyl-L-lysine in the cytosol. Hydrolase (EC 3.4.-.-), encoded by OGAPODRAFT_98907. Closed in the default model.
- Farnesyl diphosphate + 13 Isopentenyl diphosphate -> 13 Diphosphate + Dehydrodolichol diphosphate in the cytosol. Farnesyl diphosphate:Isopentenyl diphosphate farnesyl cistransferase (EC 2.5.1.31, 2.5.1.-), encoded by OGAPODRAFT_16304 or OGAPODRAFT_15141.
- H2O + Oxygen + Cadaverine -> Ammonium + H2O2 + 5-Aminopentanal in the cytosol. primary-amine oxidase (EC 1.4.3.21), encoded by OGAPODRAFT_86266.
- H2O + 2,3-diketo-5-methylthio-1-phosphopentane -> H+ + Phosphate + 1,2-Dihydroxy-5-(methylthio)pent-1-en-3-one in the cytosol. 5-(methylthio)-2,3-dioxopentyl-phosphate phosphohydrolase (isomerizing) (EC 3.1.3.77), encoded by OGAPODRAFT_77236.
- Oxygen + 1,2-Dihydroxy-5-(methylthio)pent-1-en-3-one -> H+ + Formate + 2-keto-4-methylthiobutyrate in the cytosol. 1,2-dihydroxy-5-(methylthio)pent-1-en-3-one:oxygen oxidoreductase (EC 1.13.11.54), encoded by OGAPODRAFT_16006.
- Octanoyl-ACP + Apoprotein -> H+ + acyl carrier protein + Enzyme N6-(octanoyl)lysine in the mitochondrion. octanoyl-[acp]:protein N6-octanoyltransferase (EC 2.3.1.181), encoded by OGAPODRAFT_97999. Closed in the default model.
- 2 S-Adenosyl-L-methionine + Enzyme N6-(octanoyl)lysine + 2 Sulfur -> Lipoamide + 2 L-Methionine + 2 5'-Deoxyadenosine in the mitochondrion. protein N6-(octanoyl)lysine:sulfur sulfurtransferase (EC 2.8.1.8), encoded by OGAPODRAFT_15133. Closed in the default model.
- Octanoyl-ACP + 2 S-Adenosyl-L-methionine + 2 Sulfur -> 2 L-Methionine + 2 5'-Deoxyadenosine + Lipoyl-[acp] in the mitochondrion. octanoyl-[acp]:sulfur sulfurtransferase (EC 2.8.1.8), encoded by OGAPODRAFT_15133. Closed in the default model.
- Apoprotein + Lipoyl-[acp] -> Lipoamide + acyl carrier protein in the mitochondrion. lipoyl-[acp]:protein N6-lipoyltransferase (EC 2.3.1.181), encoded by OGAPODRAFT_97999. Closed in the default model.
- ATP + H+ + Lipoate -> Diphosphate + Lipoyl-AMP in the cytosol. ATP:lipoate adenylyltransferase (EC 2.7.7.63), encoded by OGAPODRAFT_16923. Closed in the default model.
- Lipoyl-AMP + Apoprotein -> 2 H+ + AMP + Protein N6-(lipoyl)lysine in the cytosol. lipoate protein ligase (EC 2.7.7.63), encoded by OGAPODRAFT_16923. Closed in the default model.
- ATP + L-Serine + tRNA(Sec) -> Diphosphate + AMP + L-Seryl-tRNA(Sec) in the cytosol. L-serine:tRNASec ligase (AMP-forming) (EC 6.1.1.11), encoded by OGAPODRAFT_16933.
- ATP + L-Serine + tRNA(Sec) -> Diphosphate + AMP + L-Seryl-tRNA(Sec) in the mitochondrion. L-serine:tRNASec ligase (AMP-forming) (EC 6.1.1.11), encoded by OGAPODRAFT_89277.
- Cadaverine + S-Adenosylmethioninamine -> H+ + 5-Methylthioadenosine + Aminopropylcadaverine in the cytosol. S-adenosylmethioninamine:cadaverine 3-aminopropyltransferase (EC 2.5.1.16), encoded by OGAPODRAFT_102122.
- H+ + NADH + 3-Sulfopyruvate <-> NAD+ + 3-Sulfolactate in the cytosol. 3-sulfolactate:NAD+ oxidoreductase (EC 1.1.1.272), encoded by OGAPODRAFT_92536.
- G10694 + GDP-D-mannose -> GDP + (GlcNAc)2(Man)9(Asn)1 + H+ in the Golgi apparatus. initiation-specific alpha-1,6-mannosyltransferase (EC 2.4.1.232), encoded by OGAPODRAFT_102327.
- H2O + (GlcNAc)1(Man)3 <-> (GlcNAc)1(Man)2 + D-Mannose in the vacuole. alpha-mannosidase (EC 3.2.1.24), encoded by OGAPODRAFT_101342.
- 2 Isopentenyl diphosphate + Geranylgeranyl diphosphate -> 2 Diphosphate + all-trans-Hexaprenyl diphosphate in the cytosol. Coq1 (EC 2.5.1.82), encoded by OGAPODRAFT_16458 or OGAPODRAFT_16303.
- H+ + NADPH + Uridine -> NADP + 3,4-dihydrouridine in the cytosol. tRNA-dihydrouridine synthase (EC 1.-.-.-), encoded by OGAPODRAFT_15863 or OGAPODRAFT_17115.
- Ubiquinol-6 + 0.5 Oxygen -> Ubiquinone-6 + H2O in the mitochondrion. Alternative oxidase (EC 1.10.3.11), no gene assigned.
- H2O + NAD+ + Octadecanal <-> 2 H+ + octadecanoate + NADH in the cytosol. Octadecanal:NAD+ oxidoreductase (EC 1.2.1.48), encoded by OGAPODRAFT_98060.
- H+ + NADPH + FMN -> NADP + Reduced FMN in the cytosol. NAD(P)H-flavin oxidoreductase (EC 1.5.1.29), encoded by OGAPODRAFT_81304.
- L-Glutamate 5-semialdehyde <-> H+ + H2O + 1-Pyrroline-5-carboxylate in the mitochondrion. L-glutamate 5-semialdehyde dehydratase (spontaneous), no gene assigned.
- 0.205 Chitin (monomer) + 1.03 Mannan + 0.022 Trehalose + 1.769 Glycogen + 3.065 1,3-beta-D-Glucan -> Carbohydrates in the cytosol. Carbohydrate composition (mmol/g), no gene assigned.
- 0.9565 dTMP + 0.6674 dGMP + 0.6674 dCMP + 0.9565 dAMP -> DNA in the cytosol. DNA composition (mmol/g) - polymerization, encoded by OGAPODRAFT_15544 and OGAPODRAFT_16737 and OGAPODRAFT_51063 and OGAPODRAFT_93434 and OGAPODRAFT_76713 and OGAPODRAFT_10782 and OGAPODRAFT_77158 and OGAPODRAFT_16663 and OGAPODRAFT_85071 or OGAPODRAFT_16642 or OGAPODRAFT_23796 or OGAPODRAFT_82947.
- H+ + phosphatidylserine, yeast-specific -> CO2 + phosphatidylethanolamine, yeast-specific in the vacuole. phosphatidylserine decarboxylase, yeast-specific, vacuolar (EC 4.1.1.65), encoded by OGAPODRAFT_80959.
- 2 Acetyl-CoA -> CoA + Acetoacetyl-CoA in the cytosol. acetyl-CoA C-acetyltransferase (EC 2.3.1.9), encoded by OGAPODRAFT_16634.
- ATP + Acetyl-CoA + Bicarbonate <-> ADP + H+ + Phosphate + Malonyl-CoA in the cytosol. acetyl-CoA carboxylase, reversible reaction (EC 6.4.1.2), encoded by OGAPODRAFT_16497.
- Malonyl-CoA + Dodecanoyl-CoA -> CoA + CO2 + 3-Oxotetradecanoyl-CoA in the cytosol. dodecanoyl-CoA:malonyl-CoA C-acyltransferase (EC 2.3.1.199), encoded by OGAPODRAFT_85337.
- H+ + NADPH + 3-Oxotetradecanoyl-CoA -> NADP + (S)-3-Hydroxytetradecanoyl-CoA in the cytosol. 3-tetradecanoyl-CoA reductase (EC 1.1.1.330), encoded by OGAPODRAFT_15214.
- (S)-3-Hydroxytetradecanoyl-CoA -> H2O + trans-Tetradec-2-enoyl-CoA in the cytosol. 3-Hydroxytetradecanoyl-CoA dehydrogenase (EC 4.2.1.119), encoded by OGAPODRAFT_17379.
- H+ + NADPH + trans-Tetradec-2-enoyl-CoA -> Tetradecanoyl-CoA + NADP in the cytosol. (2E)-tetradecanoyl-CoA reductase (EC 1.3.1.93), encoded by OGAPODRAFT_15639.
- Tetradecanoyl-CoA + Malonyl-CoA -> CoA + CO2 + 3-Oxohexadecanoyl-CoA in the cytosol. tetradecanoyl-CoA:malonyl-CoA C-acyltransferase (EC 2.3.1.199), encoded by OGAPODRAFT_85337.
- H+ + NADPH + 3-Oxohexadecanoyl-CoA -> NADP + (S)-3-Hydroxyhexadecanoyl-CoA in the cytosol. 3-hexadecanoyl-CoA reductase (EC 1.1.1.330), encoded by OGAPODRAFT_15214.
- (S)-3-Hydroxyhexadecanoyl-CoA -> H2O + trans-Hexadec-2-enoyl-CoA in the cytosol. 3-Hydroxyhexadecanoyl-CoA dehydrogenase (EC 4.2.1.119), encoded by OGAPODRAFT_17379.
- H+ + NADPH + trans-Hexadec-2-enoyl-CoA -> NADP + Palmitoyl-CoA in the cytosol. (2E)-hexadecanoyl-CoA reductase (EC 1.3.1.93), encoded by OGAPODRAFT_15639.
- Palmitoyl-CoA + Malonyl-CoA -> CoA + CO2 + 3-Oxooctadecanoyl-CoA in the cytosol. palmitoyl-CoA:malonyl-CoA C-acyltransferase (EC 2.3.1.199), encoded by OGAPODRAFT_85337.
- H+ + NADPH + 3-Oxooctadecanoyl-CoA -> NADP + 3-Oxohexadecanoyl-CoA in the cytosol. 3-octadecanoyl-CoA reductase (EC 1.1.1.330), encoded by OGAPODRAFT_15214.
- 3-Oxohexadecanoyl-CoA -> H2O + trans-Octadec-2-enoyl-CoA in the cytosol. 3-Hydroxyoctadecanoyl-CoA dehydrogenase (EC 4.2.1.119), encoded by OGAPODRAFT_17379.
- H+ + NADPH + trans-Octadec-2-enoyl-CoA -> NADP + Stearoyl-CoA in the cytosol. (2E)-octadecanoyl-CoA reductase (EC 1.3.1.93), encoded by OGAPODRAFT_15639. Closed in the default model.
- 2 H+ + Stearoyl-CoA + Oxygen + 2 Ferrocytochrome b5 -> 2 H2O + Octadecenoyl-CoA + 2 Ferricytochrome b5 in the cytosol. steroyl-CoA,hydrogen-donor:oxygen oxidoreductase (EC 1.14.19.1), encoded by OGAPODRAFT_17196 or OGAPODRAFT_15704.
- NADH + 2 Ferricytochrome b5 -> H+ + NAD+ + 2 Ferrocytochrome b5 in the cytosol. NADH:ferricytochrome-b5 oxidoreductase (EC 1.6.2.2), encoded by OGAPODRAFT_87483 or OGAPODRAFT_50531.
- Stearoyl-CoA + Malonyl-CoA -> CoA + CO2 + 3-oxoicosanoyl-CoA in the cytosol. Stearoyl-CoA:malonyl-CoA C-acyltransferase (EC 2.3.1.199), encoded by OGAPODRAFT_85337.
- H+ + NADPH + 3-oxoicosanoyl-CoA -> NADP + 3-Hydroxyeicosanoyl-CoA in the cytosol. 3-Eicosanoyl-CoA reductase (EC 1.1.1.330), encoded by OGAPODRAFT_15214.
- 3-Hydroxyeicosanoyl-CoA -> H2O + trans-Eicosa-2-enoyl-CoA in the cytosol. 3-Hydroxyeicosanoyl-CoA dehydrogenase (EC 4.2.1.119), encoded by OGAPODRAFT_17379.
- H+ + NADPH + trans-Eicosa-2-enoyl-CoA -> NADP + Eicosanoyl-CoA in the cytosol. (2E)-Eicosanoyl-CoA reductase (EC 1.3.1.93), encoded by OGAPODRAFT_15639.
- Malonyl-CoA + Eicosanoyl-CoA -> CoA + CO2 + 3-oxodocosanoyl-CoA in the cytosol. Eicosanoyl-CoA:malonyl-CoA C-acyltransferase (EC 2.3.1.199), encoded by OGAPODRAFT_85337 or OGAPODRAFT_87824 or OGAPODRAFT_12336.
- H+ + NADPH + 3-oxodocosanoyl-CoA -> NADP + 3-Hydroxydocosanoyl-CoA in the cytosol. 3-Docosanoyl-CoA reductase (EC 1.1.1.330), encoded by OGAPODRAFT_15214.
- 3-Hydroxydocosanoyl-CoA -> H2O + trans-Docosa-2-enoyl-CoA in the cytosol. 3-Hydroxydocosanoyl-CoA dehydrogenase (EC 4.2.1.119), encoded by OGAPODRAFT_17379.
- H+ + NADPH + trans-Docosa-2-enoyl-CoA -> NADP + Docosanoyl-CoA in the cytosol. (2E)-Docosanoyl-CoA reductase (EC 1.3.1.93), encoded by OGAPODRAFT_15639.
- Malonyl-CoA + Docosanoyl-CoA -> CoA + CO2 + 3-oxotetracosanoyl-CoA in the cytosol. Docosanoyl-CoA:malonyl-CoA C-acyltransferase (EC 2.3.1.199), encoded by OGAPODRAFT_85337 or OGAPODRAFT_87824 or OGAPODRAFT_12336.
- H+ + NADPH + 3-oxotetracosanoyl-CoA -> NADP + 3-Hydroxytetracosanoyl-CoA in the cytosol. 3-tetracosanoyl-CoA reductase (EC 1.1.1.330), encoded by OGAPODRAFT_15214.
- 3-Hydroxytetracosanoyl-CoA -> H2O + trans-Tetracosa-2-enoyl-CoA in the cytosol. 3-Hydroxytetracosanoyl-CoA dehydrogenase (EC 4.2.1.119), encoded by OGAPODRAFT_17379.
- H+ + NADPH + trans-Tetracosa-2-enoyl-CoA -> NADP + Tetracosanoyl-CoA in the cytosol. (2E)-tetracosanoyl-CoA reductase (EC 1.3.1.93), encoded by OGAPODRAFT_15639.
- Tetracosanoyl-CoA + Malonyl-CoA -> CoA + CO2 + 3-Oxohexacosyl-CoA in the cytosol. tetracosanoyl-CoA:malonyl-CoA C-acyltransferase (EC 2.3.1.199), encoded by OGAPODRAFT_87824.
- H+ + NADPH + 3-Oxohexacosyl-CoA -> NADP + (S)-3-Hydroxyhexacosyl-CoA in the cytosol. 3-hexacosanoyl-CoA reductase (EC 1.1.1.330), encoded by OGAPODRAFT_15214.
- (S)-3-Hydroxyhexacosyl-CoA -> H2O + trans-hexacosa-2-enoyl-CoA in the cytosol. 3-Hydroxyhexacosanoyl-CoA dehydrogenase (EC 4.2.1.119), encoded by OGAPODRAFT_17379.
- H+ + NADPH + trans-hexacosa-2-enoyl-CoA -> Hexacosanoyl-CoA + NADP in the cytosol. (2E)-hexacosanoyl-CoA reductase (EC 1.3.1.93), encoded by OGAPODRAFT_15639.
- H2O + NAD+ + Phenylacetaldehyde -> 2 H+ + NADH + Phenylacetate in the cytosol. aldehyde dehydrogenase (phenylacetaldehyde, NAD) (EC 1.2.1.5), encoded by OGAPODRAFT_92047.
- Phenylacetate -> 4-Hydroxyphenylacetate in the cytosol. unclear reaction, no gene assigned. Closed in the default model.
- H+ + Oxygen + NADH + 4-Hydroxyphenylacetate -> H2O + NAD+ + Homogentisate in the cytosol. 4-hydroxyphenylacetate,NADH:oxygen oxidoreductase (EC 1.14.13.18), no gene assigned.
- H2O + Allantoin <-> H+ + Allantoate in the cytosol. allantoinase, reversible reaction (EC 3.5.2.5), encoded by OGAPODRAFT_77970.
- H2O + P1,P4-Bis(5'-adenosyl) tetraphosphate <-> 2 ADP + 2 H+ in the cytosol. Ap4A hydrolase, reversible (EC 3.6.1.41), encoded by OGAPODRAFT_78083.
- H2O + Phosphatidate, yeast-specific -> Phosphate + 1,2-Diacylglycerol, yeast-specific in the endoplasmic reticulum. diacylglycerol pyrophosphate phosphatase, yeast-specific (EC 3.1.3.4), encoded by OGAPODRAFT_46610 or OGAPODRAFT_90368.
- H+ + NADPH + 7,8-Dihydrofolate -> NADP + Tetrahydrofolate in the cytosol. dihydrofolate reductase (irreversible) (EC 1.5.1.3), encoded by OGAPODRAFT_7518.
- L-Glutamate 5-semialdehyde <-> H2O + H+ + 1-Pyrroline-5-carboxylate in the cytosol. L-glutamate 5-semialdehyde dehydratase, reversible, no gene assigned.
- H+ + NADPH + Oxidized glutathione -> NADP + 2 Reduced glutathione in the cytosol. glutathione oxidoreductase (EC 1.8.1.7), encoded by OGAPODRAFT_87278 or OGAPODRAFT_16166 or OGAPODRAFT_15533.
- H+ + NADPH + L-Aspartate 4-semialdehyde -> NADP + L-Homoserine in the cytosol. homoserine dehydrogenase (NADP), irreversible (EC 1.1.1.3), encoded by OGAPODRAFT_15378.
- H2O + Nicotinamide <-> Ammonium + Nicotinate in the cytosol. nicotinamidase, reversible (EC 3.5.1.19), encoded by OGAPODRAFT_98306.
- ATP + H+ + Nicotinate D-ribonucleotide -> Diphosphate + Deamino-NAD+ in the cytosol. nicotinate-nucleotide adenylyltransferase (EC 2.7.7.1), encoded by OGAPODRAFT_97583.
- Carbamoyl phosphate + Ornithine -> H+ + Phosphate + L-Citrulline in the cytosol. ornithine carbamoyltransferase, irreversible (EC 2.1.3.3), encoded by OGAPODRAFT_17255.
- 1-(5-Phosphoribosyl)-5-[(5-phosphoribosylamino)methylideneamino]imidazole-4-carboxamide -> 5-[(5-phospho-1-deoxyribulos-1-ylamino)methylideneamino]-1-(5-phosphoribosyl)imidazole-4-carboxamide in the cytosol. 1-(5-phosphoribosyl)-5-[(5-phosphoribosylamino)methylideneamino)imidazole-4-carboxamide isomerase (irreversible) (EC 5.3.1.16), encoded by OGAPODRAFT_76992.
- Phosphoenolpyruvate + Shikimate 5-phosphate -> Phosphate + 5-O-(1-Carboxyvinyl)-3-phosphoshikimate in the cytosol. 3-phosphoshikimate 1-carboxyvinyltransferase, irreversible (EC 2.5.1.19), encoded by OGAPODRAFT_15984.
- H+ + NADPH + 3-Dehydroshikimate -> NADP + Shikimate in the cytosol. shikimate dehydrogenase (EC 1.1.1.25), encoded by OGAPODRAFT_15984.
- H2O + 2 H+ + (-)-Ureidoglycolate <-> CO2 + 2 Ammonium + Glyoxylate in the cytosol. Ureidoglycolate hydrolase (EC 3.5.3.19), encoded by OGAPODRAFT_99881.
- Oxygen + Methanol -> H2O2 + Formaldehyde in the peroxisome. Alcohol oxidase (EC 1.1.3.13), encoded by OGAPODRAFT_76277 or OGAPODRAFT_76277.
- Formaldehyde + D-Xylulose 5-phosphate -> Glyceraldehyde 3-phosphate + Dihydroxyacetone in the peroxisome. Dihydroxyacetone synthase (EC 2.2.1.3), encoded by OGAPODRAFT_95557 or OGAPODRAFT_95557.
- ATP + Dihydroxyacetone -> H+ + ADP + Dihydroxyacetone phosphate in the peroxisome. Dihydroxyacetone kinase (EC 2.7.1.29), no gene assigned.
- D-Fructose 1,6-bisphosphate <-> Glyceraldehyde 3-phosphate + Dihydroxyacetone phosphate in the peroxisome. fructose-bisphosphate aldolase (EC 4.1.2.13), no gene assigned.
- Sedoheptulose 1,7-bisphosphate <-> Dihydroxyacetone phosphate + D-Erythrose 4-phosphate in the peroxisome. Sedoheptulose 1,7-bisphosphate D-glyceraldehyde-3-phosphate-lyase (EC 4.1.2.13), no gene assigned.
- D-Xylulose 5-phosphate + D-Erythrose 4-phosphate <-> Glyceraldehyde 3-phosphate + D-Fructose 6-phosphate in the peroxisome. transketolase (EC 2.2.1.1), no gene assigned.
- D-Xylulose 5-phosphate + alpha-D-Ribose 5-phosphate <-> Glyceraldehyde 3-phosphate + Sedoheptulose 7-phosphate in the peroxisome. transketolase (EC 2.2.1.1), no gene assigned.
- H+ + phosphatidylserine, yeast-specific -> CO2 + phosphatidylethanolamine, yeast-specific in the Golgi apparatus. phosphatidylserine decarboxylase, yeast-specific, Golgi (EC 4.1.1.65), encoded by OGAPODRAFT_80959.
- Acetyl-ACP + Malonyl-[acyl-carrier protein] -> CO2 + acyl carrier protein + Acetoacetyl-[acp] in the cytosol. Acetyl-[acyl-carrier-protein]:malonyl-[acyl-carrier-protein] (EC 2.3.1.41), encoded by OGAPODRAFT_16241 and OGAPODRAFT_89872.
- H2O + Myristoyl-ACP <-> H+ + tetradecanoate + acyl carrier protein in the cytosol. fatty-acyl-ACP hydrolase (EC 3.1.2.14), encoded by OGAPODRAFT_89872 and OGAPODRAFT_16241.
- H+ + NADPH + Acetoacetyl-[acp] -> NADP + (3R)-3-Hydroxybutanoyl-[acyl-carrier protein] in the cytosol. (3R)-3-Hydroxybutanoyl-[acyl-carrier protein]:NADP+ oxidoreductase (EC 1.1.1.100), encoded by OGAPODRAFT_16241 and OGAPODRAFT_89872.
- (3R)-3-Hydroxybutanoyl-[acyl-carrier protein] -> H2O + But-2-enoyl-[acyl-carrier protein] in the cytosol. (3R)-3-Hydroxybutanoyl-[acyl-carrier-protein] hydro-lyase (EC 4.2.1.58), encoded by OGAPODRAFT_16241 and OGAPODRAFT_89872.
- H+ + NADPH + But-2-enoyl-[acyl-carrier protein] -> NADP + Butyryl-[acp] in the cytosol. Butyryl-[acyl-carrier protein] reductase (EC 1.3.1.9), encoded by OGAPODRAFT_16241 and OGAPODRAFT_89872.
- Malonyl-[acyl-carrier protein] + Butyryl-[acp] -> CO2 + acyl carrier protein + 3-Oxohexanoyl-[acp] in the cytosol. butyryl-[acyl-carrier protein]:malonyl-[acyl-carrier-protein] (EC 2.3.1.41), encoded by OGAPODRAFT_16241 and OGAPODRAFT_89872.
- H+ + NADPH + 3-Oxohexanoyl-[acp] -> NADP + (R)-3-Hydroxyhexanoyl-[acp] in the cytosol. (3R)-3-Hydroxyhexanoyl-[acyl-carrier-protein]:NADP+ oxidoreductase (EC 1.1.1.100), encoded by OGAPODRAFT_16241 and OGAPODRAFT_89872.
- (R)-3-Hydroxyhexanoyl-[acp] -> H2O + trans-Hex-2-enoyl-[acp] in the cytosol. (3R)-3-Hydroxyhexanoyl-[acyl-carrier-protein] hydro-lyase (EC 4.2.1.58), encoded by OGAPODRAFT_16241 and OGAPODRAFT_89872.
- H+ + NADPH + trans-Hex-2-enoyl-[acp] -> NADP + Hexanoyl-[acp] in the cytosol. Hexanoyl-[acyl-carrier protein] reductase (EC 1.3.1.9), encoded by OGAPODRAFT_16241 and OGAPODRAFT_89872.
- Malonyl-[acyl-carrier protein] + Hexanoyl-[acp] -> CO2 + acyl carrier protein + 3-Oxooctanoyl-[acp] in the cytosol. hexanoyl-[acyl-carrier protein]:malonyl-[acyl-carrier-protein] (EC 2.3.1.41), encoded by OGAPODRAFT_16241 and OGAPODRAFT_89872.
- H+ + NADPH + 3-Oxooctanoyl-[acp] -> NADP + (3R)-3-Hydroxyoctanoyl-[acyl-carrier protein] in the cytosol. (3R)-3-Hydroxyoctanoyl-[acyl-carrier-protein]:NADP+ oxidoreductase (EC 1.1.1.100), encoded by OGAPODRAFT_16241 and OGAPODRAFT_89872.
- (3R)-3-Hydroxyoctanoyl-[acyl-carrier protein] -> H2O + trans-Oct-2-enoyl-[acp] in the cytosol. (3R)-3-Hydroxyoctanoyl-[acyl-carrier-protein] hydro-lyase (EC 4.2.1.58), encoded by OGAPODRAFT_16241 and OGAPODRAFT_89872.
- H+ + NADPH + trans-Oct-2-enoyl-[acp] -> NADP + Octanoyl-ACP in the cytosol. Octanoyl-[acyl-carrier protein] reductase (EC 1.3.1.9), encoded by OGAPODRAFT_16241 and OGAPODRAFT_89872.
- Malonyl-[acyl-carrier protein] + Octanoyl-ACP -> CO2 + acyl carrier protein + 3-Oxodecanoyl-[acp] in the cytosol. Octanoyl-[acyl-carrier protein]:malonyl-[acyl-carrier-protein] (EC 2.3.1.41), encoded by OGAPODRAFT_16241 and OGAPODRAFT_89872.
- H+ + NADPH + 3-Oxodecanoyl-[acp] -> NADP + (3R)-3-Hydroxydecanoyl-[acyl-carrier protein] in the cytosol. (3R)-3-Hydroxydecanoyl-[acyl-carrier-protein]:NADP+ oxidoreductase (EC 1.1.1.100), encoded by OGAPODRAFT_16241 and OGAPODRAFT_89872.
- (3R)-3-Hydroxydecanoyl-[acyl-carrier protein] -> H2O + trans-Dec-2-enoyl-[acp] in the cytosol. (3R)-3-Hydroxydecanoyl-[acyl-carrier-protein] hydro-lyase (EC 4.2.1.58), encoded by OGAPODRAFT_16241 and OGAPODRAFT_89872.
- H+ + NADPH + trans-Dec-2-enoyl-[acp] -> NADP + Decanoyl-ACP in the cytosol. Decanoyl-[acyl-carrier protein] reductase (EC 1.3.1.9), encoded by OGAPODRAFT_16241 and OGAPODRAFT_89872.
- Malonyl-[acyl-carrier protein] + Decanoyl-ACP -> CO2 + acyl carrier protein + 3-Oxododecanoyl-[acp] in the cytosol. Decanoyl-[acyl-carrier protein]:malonyl-[acyl-carrier-protein] (EC 2.3.1.41), encoded by OGAPODRAFT_16241 and OGAPODRAFT_89872.
- H+ + NADPH + 3-Oxododecanoyl-[acp] -> NADP + (R)-3-Hydroxydodecanoyl-[acp] in the cytosol. (3R)-3-Hydroxydodecanoyl-[acyl-carrier-protein]:NADP+ oxidoreductase (EC 1.1.1.100), encoded by OGAPODRAFT_16241 and OGAPODRAFT_89872.
- (R)-3-Hydroxydodecanoyl-[acp] -> H2O + trans-Dodec-2-enoyl-[acp] in the cytosol. (3R)-3-Hydroxydodecanoyl-[acyl-carrier-protein] hydro-lyase (EC 4.2.1.58), encoded by OGAPODRAFT_16241 and OGAPODRAFT_89872.
- H+ + NADPH + trans-Dodec-2-enoyl-[acp] -> NADP + Dodecanoyl-ACP in the cytosol. Dodecanoyl-[acyl-carrier protein] reductase (EC 1.3.1.9), encoded by OGAPODRAFT_16241 and OGAPODRAFT_89872.
- Dodecanoyl-ACP + Malonyl-[acyl-carrier protein] -> CO2 + acyl carrier protein + 3-Oxotetradecanoyl-[acp] in the cytosol. dodecanoyl-[acyl-carrier-protein]:malonyl-[acyl-carrier-protein] (EC 2.3.1.41), encoded by OGAPODRAFT_16241 and OGAPODRAFT_89872.
- H+ + NADPH + 3-Oxotetradecanoyl-[acp] -> NADP + (3R)-3-Hydroxytetradecanoyl-[acyl-carrier protein] in the cytosol. (3R)-3-Hydroxytetradecanoyl-[acyl-carrier-protein]:NADP+ (EC 1.1.1.100), encoded by OGAPODRAFT_16241 and OGAPODRAFT_89872.
- (3R)-3-Hydroxytetradecanoyl-[acyl-carrier protein] -> H2O + trans-Tetradec-2-enoyl-[acp] in the cytosol. (3R)-3-Hydroxymiristoyl-[acyl-carrier-protein] hydro-lyase (EC 4.2.1.58), encoded by OGAPODRAFT_16241 and OGAPODRAFT_89872.
- H+ + NADPH + trans-Tetradec-2-enoyl-[acp] -> NADP + Myristoyl-ACP in the cytosol. Tetradecanoyl-[acyl-carrier protein] reductase (EC 1.3.1.9), encoded by OGAPODRAFT_16241 and OGAPODRAFT_89872.
- Myristoyl-ACP + Malonyl-[acyl-carrier protein] -> CO2 + acyl carrier protein + 3-Oxohexadecanoyl-[acp] in the cytosol. Tetradecanoyl-[acyl-carrier protein]:malonyl-[acyl-carrier-protein] (EC 2.3.1.41), encoded by OGAPODRAFT_16241 and OGAPODRAFT_89872.
- H+ + NADPH + 3-Oxohexadecanoyl-[acp] -> NADP + (3R)-3-Hydroxypalmitoyl-[acyl-carrier protein] in the cytosol. (3R)-3-Hydroxypalmitoyl-[acyl-carrier-protein]:NADP+ oxidoreductase (EC 1.1.1.100), encoded by OGAPODRAFT_16241 and OGAPODRAFT_89872.
- (3R)-3-Hydroxypalmitoyl-[acyl-carrier protein] -> H2O + trans-Hexadec-2-enoyl-[acp] in the cytosol. (3R)-3-Hydroxypalmitoyl-[acyl-carrier-protein] hydro-lyase (EC 4.2.1.58), encoded by OGAPODRAFT_16241 and OGAPODRAFT_89872.
- H+ + NADPH + trans-Hexadec-2-enoyl-[acp] -> NADP + Palmitoyl-ACP in the cytosol. Hexadecanoyl-[acyl-carrier protein]:malonyl-CoA (EC 1.3.1.9), encoded by OGAPODRAFT_16241 and OGAPODRAFT_89872.
- Palmitoyl-ACP + Malonyl-[acyl-carrier protein] -> CO2 + acyl carrier protein + 3-Oxostearoyl-[acp] in the cytosol. hexadecanoyl-[acyl-carrier-protein]:malonyl-[acyl-carrier-protein] (EC 2.3.1.41), encoded by OGAPODRAFT_16241 and OGAPODRAFT_89872.
- H+ + NADPH + 3-Oxostearoyl-[acp] -> NADP + 3-Hydroxyoctadecanoyl-[acp] in the cytosol. (3R)-3-Hydroxystearoyl-[acyl-carrier-protein]:NADP+ oxidoreductase (EC 1.1.1.100), encoded by OGAPODRAFT_16241 and OGAPODRAFT_89872.
- 3-Hydroxyoctadecanoyl-[acp] -> H2O + (2E)-Octadecenoyl-[acp] in the cytosol. (3R)-3-hydroxystearoyl ACP dehydrase (EC 4.2.1.58), encoded by OGAPODRAFT_16241 and OGAPODRAFT_89872.
- H+ + NADPH + (2E)-Octadecenoyl-[acp] -> NADP + Octadecanoyl-ACP in the cytosol. Octadecanenoyl-[acyl-carrier protein] reductase (EC 1.3.1.9), encoded by OGAPODRAFT_16241 and OGAPODRAFT_89872.
- CoA + Octadecanoyl-ACP -> Stearoyl-CoA + acyl carrier protein in the cytosol. Octadecanoyl CoA transferase (EC 2.3.1.-), encoded by OGAPODRAFT_16241 and OGAPODRAFT_89872.
- CoA + Palmitoyl-ACP -> Palmitoyl-CoA + acyl carrier protein in the cytosol. Hexadecanoyl CoA transferase (EC 2.3.1.-), encoded by OGAPODRAFT_16241 and OGAPODRAFT_89872.
- CoA + Myristoyl-ACP -> Tetradecanoyl-CoA + acyl carrier protein in the cytosol. Tetradecanoyl CoA transferase (EC 2.3.1.-), encoded by OGAPODRAFT_16241 and OGAPODRAFT_89872.
- CoA + Dodecanoyl-ACP -> acyl carrier protein + Dodecanoyl-CoA in the cytosol. Dodecanoyl CoA transfarase (EC 2.3.1.-), encoded by OGAPODRAFT_16241 and OGAPODRAFT_89872.
- NAD+ + L-rhamnose <-> H+ + NADH + L-rhamnono-1,4-lactone in the cytosol. L-rhamnose dehydrogenase (EC 1.1.1.173), encoded by OGAPODRAFT_81917.
- H2O + L-rhamnono-1,4-lactone <-> H+ + L-rhamnonate in the cytosol. L-rhamnonic acid lactonase (EC 3.1.1.65), encoded by OGAPODRAFT_15963.
- L-rhamnonate -> H2O + 2-keto-3-deoxy-L-rhamnonate in the cytosol. L-rhamnonate dehydratase (EC 4.2.1.90), encoded by OGAPODRAFT_15965.
- 2-keto-3-deoxy-L-rhamnonate -> Pyruvate + L-Lactaldehyde in the cytosol. 2-keto-3-deoxy-L-rhamnonate aldolase (EC 4.1.2.53), encoded by OGAPODRAFT_93152.
- H2O + D-Fructose 1,6-bisphosphate -> Phosphate + D-Fructose 6-phosphate in the peroxisome. fructose-bisphosphatase (EC 3.1.3.11), no gene assigned.
- H2O + Sedoheptulose 1,7-bisphosphate -> Phosphate + Sedoheptulose 7-phosphate in the peroxisome. Sedoheptulose bisphosphatase (EC 3.1.3.37), no gene assigned.
- alpha-D-Ribose 5-phosphate <-> D-Ribulose 5-phosphate in the peroxisome. ribose-5-phosphate isomerase (EC 5.3.1.6), no gene assigned.
- D-Ribulose 5-phosphate <-> D-Xylulose 5-phosphate in the peroxisome. ribulose 5-phosphate 3-epimerase (EC 5.1.3.1), no gene assigned.
- 2 H2O + 3 NAD+ + Ammonium -> 5 H+ + 3 NADH + Nitrite in the cytosol. Nitrite reductase (EC 1.7.1.4), no gene assigned. Closed in the default model.
- ATP + Dihydroxyacetone -> ADP + Dihydroxyacetone phosphate in the cytosol. ATP:glycerone phosphotransferase (EC 2.7.1.29), encoded by OGAPODRAFT_100799 or OGAPODRAFT_50813. Closed in the default model.
- Average acyl-CoA + Dihydroxyacetone phosphate -> CoA + 1-Acyl-glycerone 3-phosphate, yeast-specific in the cytosol. glycerol 3-phosphate acyltransferase (glycerone phosphate), yeast-specific (EC 2.3.1.42), encoded by OGAPODRAFT_15991 or OGAPODRAFT_16530.
- H+ + NADPH + 1-Acyl-glycerone 3-phosphate, yeast-specific -> NADP + 1-Acyl-sn-glycerol 3-phosphate in the cytosol. acyldihydroxyacetonephosphate reductase, yeast-specific (EC 1.1.1.101), no gene assigned.
- H2O + Prunasin -> D-Glucose + Mandelonitrile in the cytosol. (R)-Prunasin beta-D-glucohydrolase (EC 3.2.1.21), no gene assigned. Closed in the default model.
- D-Glucose <-> beta-D-Glucose in the cytosol. D-Glucose 1-epimerase (EC 5.1.3.3), no gene assigned.
- NADP + beta-D-Glucose -> H+ + NADPH + D-Glucono-1,5-lactone in the cytosol. beta-D-Glucose:NADP+ 1-oxoreductase (EC 1.1.1.47), no gene assigned.
- D-Glucose + Prunasin -> H2O + Amygdalin in the cytosol. amygdalin beta-glucosidase (EC 3.2.1.21), encoded by OGAPODRAFT_15968 or OGAPODRAFT_12856. Closed in the default model.
- H2O + Inosine -> Hypoxanthine + D-Ribose in the cytosol. Inosine ribohydrolase (EC 3.2.2.1), encoded by OGAPODRAFT_15858. Closed in the default model.
- NAD+ + Adonitol -> H+ + NADH + D-ribulose in the cytosol. Ribitol:NAD+ 2-oxidoreductase (EC 1.1.1.56), encoded by OGAPODRAFT_97665. Closed in the default model.
- H+ + NADPH + D-ribulose -> NADP + D-Arabitol in the cytosol. D-arabitol dehydrogenase (D-ribulose-forming) (EC 1.1.1.11), encoded by OGAPODRAFT_17101.
- H+ + NADH + D-ribulose <-> NAD+ + D-Arabitol in the cytosol. D-arabitol dehydrogenase (D-ribulose-forming) (EC 1.1.1.250), no gene assigned.
- H2O + Maltose -> 2 D-Glucose in the cytosol. maltose glucohydrolase (EC 3.2.1.20), encoded by OGAPODRAFT_15360. Closed in the default model.
- 2 H2O + Maltotriose -> 3 D-Glucose in the cytosol. alpha-glucosidase  [Maltotriose] (EC 3.2.1.20), encoded by OGAPODRAFT_15360. Closed in the default model.
- H2O + D-Melezitose -> D-Glucose + Turanose in the cytosol. alpha-glucosidase  [melezitose] (EC 3.2.1.20), encoded by OGAPODRAFT_15360. Closed in the default model.
- H2O + Turanose -> D-Glucose + D-Fructose in the cytosol. alpha-glucosidase -turanose (EC 3.2.1.20), encoded by OGAPODRAFT_15360. Closed in the default model.
- H2O + Palatinose -> D-Glucose + D-Fructose in the cytosol. alpha-glucosidase  [palatinose] (EC 3.2.1.20), encoded by OGAPODRAFT_15360. Closed in the default model.
- NADP + g-Hydroxybutyric acid -> H+ + NADPH + Succinate semialdehyde in the cytosol. unspecific Dehydrogenase (EC 1.1.1.-), encoded by OGAPODRAFT_17038. Closed in the default model.
- H2O + NAD+ + Succinate semialdehyde -> H+ + NADH + Succinate in the cytosol. succinate-semialdehyde dehydrogenase [NAD+] (EC 1.2.1.16), encoded by OGAPODRAFT_16609. Closed in the default model.
- H+ + NADH + L-Arabinose -> NAD+ + L-Arabinitol in the cytosol. L-Arabitol:NAD+ 1-oxidoreductase (EC 1.1.1.21), encoded by OGAPODRAFT_15259. Closed in the default model.
- D-Psicose -> D-Fructose in the cytosol. D-psicose 3-epimerase (EC 5.1.3.30), no gene assigned. Closed in the default model.
- H2O + D-Raffinose -> D-Galactose + Sucrose in the cytosol. Raffinose galactohydrolase (EC 3.2.1.22), no gene assigned. Closed in the default model.
- H+ + NADPH + D-Galactose -> NADP + Dulcitol in the cytosol. galactitol:NADP+ 1-oxidoreductase (EC 1.1.1.21), encoded by OGAPODRAFT_15259. Closed in the default model.
- H+ + NADH + D-Galactose -> NAD+ + Dulcitol in the cytosol. galactitol:NAD+ 1-oxidoreductase (EC 1.1.1.21), encoded by OGAPODRAFT_15259. Closed in the default model.
- H2O + Sucrose -> D-Glucose + D-Fructose in the cytosol. sucrose glucohydrolase (EC 3.2.1.20), encoded by OGAPODRAFT_15360. Closed in the default model.
- D-Allose-6-phosphate -> D-Allulose 6-phosphate in the cytosol. D-allose-6-phosphate aldose-ketose-isomerase (EC 5.3.1.6), no gene assigned. Closed in the default model.
- D-Allulose 6-phosphate -> D-Fructose 6-phosphate in the cytosol. D-allulose-6-phosphate 3-epimerase (EC 5.1.3.-), no gene assigned. Closed in the default model.
- Citramalic acid -> Pyruvate + Acetate in the cytosol. Citramalate lyase (EC 4.1.3.22), no gene assigned. Closed in the default model.
- Oxalomalic acid -> Glyoxylate + Oxaloacetate in the cytosol. Oxalomalate lyase (EC 4.1.3.13), no gene assigned. Closed in the default model.
- NAD+ + L-Arabitol -> H+ + NADH + L-ribulose in the cytosol. L-arabinitol 2-dehydrogenase (EC 1.1.1.13), no gene assigned. Closed in the default model.
- ATP + L-ribulose -> ADP + L-Ribulose 5-phosphate in the cytosol. L-ribulokinase (EC 2.7.1.16), no gene assigned. Closed in the default model.
- L-Ribulose 5-phosphate -> D-Xylulose 5-phosphate in the cytosol. L-ribulose-5-phosphate 4-epimerase (EC 5.1.3.4), no gene assigned. Closed in the default model.
- L-Ribulose 5-phosphate -> L-Xylulose 5-phosphate in the cytosol. L-ribulose-5-phosphate 3-epimerase (EC 5.1.3.22), no gene assigned. Closed in the default model.
- NAD+ + L-Arabitol -> H+ + NADH + L-Xylulose in the cytosol. L-arabinitol 4-dehydrogenase (EC 1.1.1.12), no gene assigned. Closed in the default model.
- ATP + L-Xylulose -> ADP + L-Xylulose 5-phosphate in the cytosol. L-xylulokinase (EC 2.7.1.53), no gene assigned. Closed in the default model.
- NAD+ + Xylitol -> H+ + NADH + L-Xylulose in the cytosol. Xylitol:NAD oxidoreductase (EC 1.1.1.15), no gene assigned. Closed in the default model.
- Laminarin -> D-Glucose in the extracellular space. glucan 1,3-beta-glucosidase (EC 3.2.1.58), no gene assigned. Closed in the default model.
- ATP + i-Erythritol -> ADP + D-Erythritol 1-phosphate in the cytosol. Erythritol kinase (EC 2.7.1.215), no gene assigned.
- NADP + D-Erythritol 1-phosphate <-> H+ + NADPH + D-erythrulose 1-phosphate in the cytosol. Erythritol 1-phosphate dehydrogenase (EC 1.1.1.402), no gene assigned.
- D-erythrulose 1-phosphate <-> L-erythrulose 1-phosphate in the cytosol. Erythrulose 1-phosphate epimerase (EC 5.1.3.38), no gene assigned.
- L-erythrulose 1-phosphate -> Dihydroxyacetone phosphate + Formaldehyde in the cytosol. Erythrulose 1-phosphate aldolase (EC 4.1.2.2), no gene assigned.
- L-Asparagine -> 2-Oxosuccinamate in the cytosol. Asparagine oxo-acid transamination (EC 2.6.1.14), no gene assigned. Closed in the default model.
- H2O + 2-Oxosuccinamate -> Ammonium + Oxaloacetate in the cytosol. Omega amidase (EC 3.5.1.3), no gene assigned. Closed in the default model.
- H+ + NADPH + Lanosterol <-> NADP + 24,25-Dihydrolanosterol in the cytosol. lanosterol delta24-reductase (EC 1.3.1.72), no gene assigned.
- 0.0156 episterol + 0.9261 Ergosterol + 0.0378 zymosterol + 0.0049 Lanosterol + 0.0156 fecosterol -> Sterols in the cytosol. Sterol composition (mmol/mmol), no gene assigned.
- Average acyl-CoA + episterol -> CoA + episterol ester, yeast-specific in the cytosol. Acyl-CoA:episterol acyltransferase, yeast-specific (EC 2.3.1.26), encoded by OGAPODRAFT_74573.
- H2O + episterol ester, yeast-specific -> H+ + Average fatty acid + episterol in the cytosol. episterol ester hydrolase, yeast-specific (EC 3.1.1.13), encoded by OGAPODRAFT_16512 or OGAPODRAFT_47173.
- 0.0156 episterol + 0.9261 Ergosterol + 0.0377 zymosterol + 0.0048 Lanosterol + 0.0156 fecosterol -> Sterols in the cytosol. Sterol composition (mmol/mmol)- Glycerol, no gene assigned.
- 0.0306 episterol + 0.8931 Ergosterol + 0.0376 zymosterol + 0.0201 Lanosterol + 0.0183 fecosterol -> Sterols in the cytosol. Sterol composition (mmol/mmol)- Methanol, no gene assigned. Closed in the default model.
- Average acyl-CoA + Ergosterol -> CoA + ergosterol ester, yeast-specific in the cytosol. Acyl-CoA:ergosterol acyltransferase, yeast-specific (EC 2.3.1.26), encoded by OGAPODRAFT_74573.
- H2O + ergosterol ester, yeast-specific -> H+ + Average fatty acid + Ergosterol in the cytosol. ergosterol ester hydrolase, yeast-specific (EC 3.1.1.13), encoded by OGAPODRAFT_16512 or OGAPODRAFT_47173.
- Average acyl-CoA + fecosterol -> CoA + fecosterol ester, yeast-specific in the cytosol. Acyl-CoA:fecosterol acyltransferase, yeast-specific (EC 2.3.1.26), encoded by OGAPODRAFT_74573.
- H2O + fecosterol ester, yeast-specific -> H+ + Average fatty acid + fecosterol in the cytosol. fecosterol ester hydrolase, yeast-specific (EC 3.1.1.13), encoded by OGAPODRAFT_16512 or OGAPODRAFT_47173.
- Average acyl-CoA + Lanosterol -> CoA + lanosterol ester, yeast-specific in the cytosol. Acyl-CoA:lanosterol acyltransferase, yeast-specific (EC 2.3.1.26), encoded by OGAPODRAFT_74573.
- H2O + lanosterol ester, yeast-specific -> H+ + Average fatty acid + Lanosterol in the cytosol. lanosterol ester hydrolase, yeast-specific (EC 3.1.1.13), encoded by OGAPODRAFT_16512 or OGAPODRAFT_47173.
- Average acyl-CoA + zymosterol -> CoA + zymosterol ester, yeast-specific in the cytosol. Acyl-CoA:zymosterol acyltransferase, yeast-specific (EC 2.3.1.26), encoded by OGAPODRAFT_74573.
- H2O + zymosterol ester, yeast-specific -> H+ + Average fatty acid + zymosterol in the cytosol. zymosterol ester hydrolase, yeast-specific (EC 3.1.1.13), encoded by OGAPODRAFT_16512 or OGAPODRAFT_47173.